One subsystem of AGORA2 Streptococcus agalactiae MRI Z1 038, a genome-scale metabolic model of Streptococcus agalactiae MRI Z1 038, version 2.01: 19 reactions and 12 genes.

1. beta-fructofuranosidase, EC 3.2.1.26
   H2O + Sucrose 6-phosphate → D-Fructose + D-Glucose 6-phosphate  (cytosol)

2. glycogen synthase (ADPGlc), EC 2.4.1.21
   ADP alpha-D-glucoside(2-) → ADP + Glycogen + H+  (cytosol)
   Genes: SAG0145_RS214715

3. glycogen phosphorylase
   Glycogen + phosphate → D-Glucose 1-phosphate  (cytosol)
   Genes: glgP [WP_000197731.1] or SAG0145_RS221090

4. 3 phospho D glyceroyl phosphate alpha D glucose 1 phosphate 6 phosphotransferase
   3-Phospho-D-glyceroyl phosphate + D-Glucose 1-phosphate → 3-Phospho-D-glycerate + Alpha-D-Glucose 1,6-bisphosphate  (cytosol)
   Genes: SAG0145_RS214995

5. D Glucose 1 phosphate D glucose 1 phosphate 6 phosphotransferase irreversible
   2 D-Glucose 1-phosphate + H+ → Alpha-D-Glucose 1,6-bisphosphate + D-glucose  (cytosol)
   Genes: WP_001062640.1

6. Sucrose:sucrose 1F-beta-D-fructosyltransferase
   2 Sucrose ⇌ 1F-beta-D-Fructosylsucrose + D-glucose  (cytosol)
   Genes: SAG0145_RS216595 or QOR44_RS01680 [WP_000276183.1]

7. Maltodextrin phosphorylase (maltopentaose), EC 2.4.1.1
   maltopentaose + phosphate ⇌ D-Glucose 1-phosphate + Maltotetraose  (cytosol)
   Genes: SAG0145_RS221090 or glgP [WP_000197731.1]

8. Maltodextrin phosphorylase (maltohexaose), EC 2.4.1.1
   Maltohexaose + phosphate ⇌ D-Glucose 1-phosphate + maltopentaose  (cytosol)
   Genes: SAG0145_RS221090 or glgP [WP_000197731.1]

9. Maltodextrin phosphorylase (maltoheptaose), EC 2.4.1.1
   maltoheptaose + phosphate ⇌ D-Glucose 1-phosphate + Maltohexaose  (cytosol)
   Genes: SAG0145_RS221090 or glgP [WP_000197731.1]

10. Amylomaltase (maltohexaose), EC 2.4.1.25
   Maltose + Maltohexaose → D-glucose + maltoheptaose  (cytosol)
   Genes: SAG0145_RS221085

11. Amylomaltase (maltopentaose), EC 2.4.1.25
   Maltose + maltopentaose → D-glucose + Maltohexaose  (cytosol)
   Genes: SAG0145_RS221085

12. Amylomaltase (maltotetraose), EC 2.4.1.25
   Maltose + Maltotetraose → D-glucose + maltopentaose  (cytosol)
   Genes: SAG0145_RS221085

13. maltose-6-phosphate hydrolase, EC 3.2.1.122
   H2O + Maltose 6-phosphate → D-Glucose 6-phosphate + D-glucose  (cytosol)

14. Maltodextrin Glucosidase (Maltotriose), EC 3.2.1.20
   H2O + maltotriose → D-glucose + Maltose  (cytosol)

15. Amylomaltase (maltotriose), EC 2.4.1.25
   Maltose + maltotriose → D-glucose + Maltotetraose  (cytosol)
   Genes: SAG0145_RS221085

16. maltose O-acetyltransferase, EC 2.3.1.79
   Acetyl-CoA + Maltose ⇌ Acetyl-maltose + CoA  (cytosol)
   Genes: SAG0145_RS212185

17. pullulane hydrolysis by alpha-1,6 pullulanase and alpha-amylase, EC 3.2.1.41
   399 H2O + pullulan (n=1200 repeat units, alpha-1,4 and alph-1,6 bounds) → 400 maltotriose  (extracellular space)

18. trehalose-6-phosphate hydrolase, EC 3.2.1.93
   H2O + alpha,alpha-Trehalose 6-phosphate → D-Glucose 6-phosphate + D-glucose  (cytosol)
   Genes: SAG0145_RS215330

19. Alpha, Alpha-Trehalase, EC 3.2.1.28
   H2O + Trehalose → 2 D-glucose  (cytosol)
   Genes: WP_000966715.1 or SAG0145_RS219035

Genes: SAG0145_RS221085, SAG0145_RS214995, WP_001062640.1, glgP, SAG0145_RS221090, SAG0145_RS214715, SAG0145_RS212185, SAG0145_RS216595, QOR44_RS01680, SAG0145_RS215330, WP_000966715.1, SAG0145_RS219035

Subsystem: Starch and sucrose metabolism